Starch and sucrose metabolism in Escherichia coli H120
Subsystem of AGORA2 Escherichia coli H120, a genome-scale metabolic model of Escherichia coli H120, version 2.01. It holds 27 reactions and 31 genes.

1. 1,4-beta-D-Glucan glucohydrolase (BGLA), EC 3.2.1.21
   cellobiose + H2O -> 2 D-glucose  (cytosol)
   Genes: WP_000871517.1

2. beta-glucosidase (methyl-alpha-D-glucoside) (MADGBG), EC 3.2.1.21
   H2O + alpha-Methyl-D-glucoside <-> D-glucose + methanol  (cytosol)
   Genes: WP_000871517.1

3. beta-glucosidase (MBDGBG), EC 3.2.1.21
   H2O + beta-Methylglucoside <-> D-glucose + methanol  (cytosol)
   Genes: WP_000871517.1

4. Maltose phosphorylase (MLTP4), EC 2.4.1.8
   Maltose + phosphate <-> beta D-Glucose 1-phosphate + D-glucose  (cytosol)
   Genes: EREG_RS19235 and EREG_RS19235

5. alpha,alpha-Trehalose:orthophosphate beta-D-glucosyltransferase (TREGLUDR2), EC 2.4.1.64
   phosphate + Trehalose <-> beta D-Glucose 1-phosphate + D-glucose  (cytosol)
   Genes: EREG_RS19235 and EREG_RS19235

6. Sucrose:sucrose 1F-beta-D-fructosyltransferase (S1FBFRCTSLT)
   2 Sucrose <-> 1F-beta-D-Fructosylsucrose + D-glucose  (cytosol)
   Genes: EREG_RS17210 or WP_001297200.1

7. beta-glucoside kinase, cellobiose kinase (CELLBK)
   ATP + cellobiose -> 6-Phospho-beta-D-glucosyl-(1,4)-D-glucose + ADP + H+  (cytosol)
   Genes: WP_001116551.1 or EREG_RS18320

8. glycogen synthase (ADPGlc) (GLCS1), EC 2.4.1.21
   ADP alpha-D-glucoside(2-) -> ADP + Glycogen + H+  (cytosol)
   Genes: EREG_RS04115

9. glycogen phosphorylase (GLCP)
   Glycogen + phosphate -> D-Glucose 1-phosphate  (cytosol)
   Genes: (EREG_RS04050 or WP_000081909.1) or (WP_000993455.1 or EREG_RS04110)

10. 3 phospho D glyceroyl phosphate alpha D glucose 1 phosphate 6 phosphotransferase (G16BPSi)
   3-Phospho-D-glyceroyl phosphate + D-Glucose 1-phosphate -> 3-Phospho-D-glycerate + Alpha-D-Glucose 1,6-bisphosphate  (cytosol)
   Genes: EREG_RS00950

11. D Glucose 1 phosphate D glucose 1 phosphate 6 phosphotransferase irreversible (G1PPTi)
   2 D-Glucose 1-phosphate + H+ -> Alpha-D-Glucose 1,6-bisphosphate + D-glucose  (cytosol)
   Genes: WP_001296796.1

12. Maltodextrin phosphorylase (maltopentaose) (MLTP1), EC 2.4.1.1
   maltopentaose + phosphate <-> D-Glucose 1-phosphate + Maltotetraose  (cytosol)
   Genes: WP_000081909.1 or EREG_RS04050

13. Maltodextrin phosphorylase (maltohexaose) (MLTP2), EC 2.4.1.1
   Maltohexaose + phosphate <-> D-Glucose 1-phosphate + maltopentaose  (cytosol)
   Genes: WP_000081909.1 or EREG_RS04050

14. Maltodextrin phosphorylase (maltoheptaose) (MLTP3), EC 2.4.1.1
   maltoheptaose + phosphate <-> D-Glucose 1-phosphate + Maltohexaose  (cytosol)
   Genes: WP_000081909.1 or EREG_RS04050

15. Amylomaltase (maltohexaose) (AMALT4), EC 2.4.1.25
   Maltose + Maltohexaose -> D-glucose + maltoheptaose  (cytosol)
   Genes: EREG_RS04045

16. Amylomaltase (maltopentaose) (AMALT3), EC 2.4.1.25
   Maltose + maltopentaose -> D-glucose + Maltohexaose  (cytosol)
   Genes: EREG_RS04045

17. Amylomaltase (maltotetraose) (AMALT2), EC 2.4.1.25
   Maltose + Maltotetraose -> D-glucose + maltopentaose  (cytosol)
   Genes: EREG_RS04045

18. maltose-6-phosphate hydrolase (MALT6PH), EC 3.2.1.122
   H2O + Maltose 6-phosphate -> D-Glucose 6-phosphate + D-glucose  (cytosol)

19. alpha,alpha-trehalose-phosphate synthase (UDP-forming) (TRE6PS), EC 2.4.1.15
   D-Glucose 6-phosphate + UDPglucose -> H+ + alpha,alpha-Trehalose 6-phosphate + UDP  (cytosol)
   Genes: EREG_RS22065

20. trehalose-6-phosphate hydrolase (TRE6PH), EC 3.2.1.93
   H2O + alpha,alpha-Trehalose 6-phosphate -> D-Glucose 6-phosphate + D-glucose  (cytosol)
   Genes: EREG_RS11500

21. trehalose-phosphatase (TRE6PP), EC 3.1.3.12
   H2O + alpha,alpha-Trehalose 6-phosphate -> phosphate + Trehalose  (cytosol)
   Genes: WP_001295645.1 or EREG_RS22070

22. maltose trehalose isomerase (MTI), EC 5.4.99.16
   Trehalose <-> Maltose  (cytosol)
   Genes: EREG_RS14275 or WP_000064236.1

23. Amylomaltase (maltotriose) (AMALT1), EC 2.4.1.25
   Maltose + maltotriose -> D-glucose + Maltotetraose  (cytosol)
   Genes: EREG_RS04045

24. Alpha-Glucosidase (MALT), EC 3.2.1.20
   H2O + Maltose -> 2 D-glucose  (cytosol)
   Genes: WP_000695484.1 or WP_000380841.1

25. maltose O-acetyltransferase (MALTATr), EC 2.3.1.79
   Acetyl-CoA + Maltose <-> Acetyl-maltose + CoA  (cytosol)
   Genes: WP_000102562.1 or EREG_RS08225

26. Alpha, Alpha-Trehalase (TREH), EC 3.2.1.28
   H2O + Trehalose -> 2 D-glucose  (cytosol)
   Genes: (WP_000934218.1 or WP_000841709.1 or EREG_RS18655) or EREG_RS04550 or (WP_000945876.1 or EREG_RS20715)

27. UDPglucose Pyrophosphohydrolase (UDPGP), EC 3.6.1.45, 3.6.1.8, 3.6.1.9
   H2O + UDPglucose -> D-Glucose 1-phosphate + 2 H+ + UMP  (cytosol)
   Genes: EREG_RS08120